Pentose and glucuronate interconversions in Yarrowia lipolytica
Subsystem of v4.1.2 (Halion1/dFBA-Y.lipo), a genome-scale metabolic model of Yarrowia lipolytica. It holds 15 reactions and 23 genes.

1. alcohol dehydrogenase (glycerol, NADP), EC 1.1.1.-, 1.1.1.21
   D-glyceraldehyde + H+ + NADPH => glycerol + NADP(+)  (cytoplasm)
   Genes: YALI0A15906g or YALI0B07117g or YALI0B21780g or YALI0C09119g or YALI0C13508g or YALI0D04092g or YALI0D07634g or YALI0E18348g or YALI0F06974g or YALI0F18590g
   Evidence: PMID 12210903
   Note: Reaction included due to bidirectional BLAST with S. cerevisiae gene, added by getModelFromHomology

2. aldehyde dehydrogenase (2-methylbutanol, NADP), EC 1.1.1.-, 1.1.1.2
   2-methylbutanal + H+ + NADPH => 2-methylbutanol + NADP(+)  (cytoplasm)
   Genes: YALI0A15906g or YALI0B07117g or YALI0B21780g or YALI0C09119g or YALI0C13508g or YALI0D04092g or YALI0E18348g or YALI0F06974g or YALI0F18590g
   Evidence: PMID 12210903, 12423374
   Note: Reaction included due to bidirectional BLAST with S. cerevisiae gene, added by getModelFromHomology

3. arabinose reductase, EC 1.1.1.-, 1.1.1.21
   H+ + NADPH + L-arabinose => NADP(+) + L-arabinitol  (cytoplasm)
   Genes: YALI0D07634g
   Note: Reaction included due to bidirectional BLAST with S. cerevisiae gene, added by getModelFromHomology

4. D-sorbitol dehydrogenase (D-fructose producing), EC 1.1.1.14
   D-glucitol + NAD => D-fructose + H+ + NADH  (cytoplasm)
   Genes: YALI0E12463g
   Note: Reaction included due to orthology and bidirectional BLAST with S. cerevisiae gene, added by getModelFromHomology

5. L-lactaldehyde:NADP+ 1-oxidoreductase, EC 1.1.1.-, 1.1.1.21, 1.1.1.265, 1.1.1.283
   H+ + methylglyoxal + NADPH => (S)-lactaldehyde + NADP(+)  (cytoplasm)
   Genes: YALI0B08052g or YALI0C20251g or YALI0D07062g or YALI0D07634g or YALI0D08778g or YALI0D11616g or YALI0D12386g or YALI0F09097g or YALI0F24937g
   Evidence: PMID 12722185

6. L-sorbitol dehydrogenase (L-sorbose-producing), EC 1.1.1.14
   L-glucitol + NAD => H+ + L-sorbose + NADH  (cytoplasm)
   Genes: YALI0E12463g
   Note: Reaction included due to orthology and bidirectional BLAST with S. cerevisiae gene, added by getModelFromHomology

7. ribulose 5-phosphate 3-epimerase, EC 5.1.3.1
   D-ribulose 5-phosphate <=> D-xylulose 5-phosphate  (cytoplasm)
   Genes: YALI0C11880g
   Evidence: PMID 9032985
   Note: Reaction included due to orthology and bidirectional BLAST with S. cerevisiae gene, added by getModelFromHomology

8. UTP-glucose-1-phosphate uridylyltransferase, EC 2.7.7.9
   D-glucose 1-phosphate + H+ + UTP <=> diphosphate + UDP-D-glucose  (cytoplasm)
   Genes: YALI0A02310g
   Evidence: PMID 7588797
   Note: Reaction included due to orthology and bidirectional BLAST with S. cerevisiae gene, added by getModelFromHomology

9. UDP-glucose:NAD+ 6-oxidoreductase, EC 1.1.1.22
   H2O + 2 NAD + UDP-D-glucose <=> 3 H+ + 2 NADH + UDP-D-glucuronate  (cytoplasm)
   Genes: YALI0D02321g
   Note: Reaction curated by previous model reconstruction (iNL895, iYL619_PCP, etc.)

10. xylose reductase, EC 1.1.1.-, 1.1.1.21
   H+ + NADPH + D-xylose => NADP(+) + xylitol  (cytoplasm)
   Genes: YALI0D07634g
   Note: Reaction included due to bidirectional BLAST with S. cerevisiae gene, added by getModelFromHomology

11. xylitol dehydrogenase (D-xyulose-forming), EC 1.1.1.9
   NAD + xylitol => D-xylulose + H+ + NADH  (cytoplasm)
   Genes: YALI0E12463g
   Note: Reaction included due to orthology and bidirectional BLAST with S. cerevisiae gene, added by getModelFromHomology

12. xylulokinase, EC 2.7.1.17
   ATP + D-xylulose => ADP + D-xylulose 5-phosphate + H+  (cytoplasm)
   Genes: YALI0F10923g
   Note: Reaction included due to orthology and bidirectional BLAST with S. cerevisiae gene, added by getModelFromHomology

13. arabinitol dehydrogenase, EC 1.1.1.11
   D-xylulose + H+ + NADH <=> NAD + D-arabinitol  (cytoplasm)
   Note: Manual curation from iYali4

14. erythrose kinase
   ADP + D-erythrose 4-phosphate <=> ATP + erythrose  (cytoplasm)
   Note: Manual curation from iYali4

15. erythrose reductase, EC 1.1.1.21
   H+ + NADH + erythrose <=> NAD + erythritol  (cytoplasm)
   Genes: YALI0D07634g or YALI0F18590g or YALI0C13508g
   Note: Manual curation from iYali4